One subsystem of Lactobacillus hordei DSM 19519 (Tjmoutinho/Lactobacillus), a genome-scale metabolic model of Liquorilactobacillus hordei DSM 19519: 13 reactions and 14 genes.
The model file names no subsystems; reactions are grouped by the subsystem or pathway that their identifiers have in BiGG, VMH, KEGG or MetaCyc, so a group may be only a fragment of its pathway.

reaction | equation | compartment | EC | gene rule | PMID
CDP-3,6-dideoxy-D-glucose 2-epimerase | CDPparatose ⇌ CDPtyvelose | cytosol | 5.1.3.10 | 1423759_._3_._peg_._646 | -
N-Acetyl-D-glucosamine-6-phosphate amidohydrolase | H2O + N-Acetyl-D-glucosamine 6-phosphate ⇌ Acetate + D-Glucosamine phosphate | cytosol | 3.5.1.25 | 1423759_._3_._peg_._2188 | -
D-glucosamine-6-phosphate aminohydrolase (ketol isomerizing) | H2O + D-Glucosamine phosphate → NH3 + D-fructose-6-phosphate | cytosol | 3.5.99.6 | 1423759_._3_._peg_._796 | -
D-Glucosamine 1-phosphate 1,6-phosphomutase | D-Glucosamine1-phosphate ⇌ D-Glucosamine phosphate | cytosol | 5.4.2.10 | 1423759_._3_._peg_._1871 or 1423759_._3_._peg_._550 | -
UDP-N-acetylmuramate:NADP+ oxidoreductase | NADP + UDP-MurNAc ⇌ NADPH + H+ + UDP-N-acetylglucosamine enolpyruvate | cytosol | 1.1.1.158, 1.3.1.98 | 1423759_._3_._peg_._1876 | -
Phosphoenolpyruvate:UDP-N-acetyl-D-glucosamine 1-carboxyvinyl-transferase | UDP-N-acetylglucosamine + Phosphoenolpyruvate ⇌ Phosphate + UDP-N-acetylglucosamine enolpyruvate | cytosol | 2.5.1.7 | 1423759_._3_._peg_._156 or 1423759_._3_._peg_._1642 | -
Acetyl-CoA:D-glucosamine-1-phosphate N-acetyltransferase | Acetyl-CoA + D-Glucosamine1-phosphate → CoA + H+ + N-Acetyl-D-glucosamine1-phosphate | cytosol | 2.3.1.157 | 1423759_._3_._peg_._791 and 1423759_._3_._peg_._791 | -
UTP:N-acetyl-alpha-D-glucosamine-1-phosphate uridylyltransferase | UTP + N-Acetyl-D-glucosamine1-phosphate ⇌ PPi + UDP-N-acetylglucosamine | cytosol | 2.7.7.23 | 1423759_._3_._peg_._791 and 1423759_._3_._peg_._791 | -
UDP-N-acetyl-D-glucosamine 2-epimerase | H2O + UDP-N-acetylglucosamine → UDP + N-Acetyl-D-mannosamine | cytosol | 3.2.1.183, 5.1.3.14 | 1423759_._3_._peg_._646 | -
ATP:N-acyl-D-mannosamine 6-phosphotransferase | ATP + N-Acetyl-D-mannosamine ⇌ ADP + H+ + N-Acetylmannosamine 6-phosphate | cytosol | 2.7.1.60 | 1423759_._3_._peg_._1993 | -
UDP-N-acetyl-D-glucosamine 4-epimerase | UDP-N-acetylglucosamine ⇌ UDP-N-acetyl-D-galactosamine | cytosol | 5.1.3.2, 5.1.3.7 | 1423759_._3_._peg_._1202 or 1423759_._3_._peg_._1599 or 1423759_._3_._peg_._1955 | -
UDP-N-acetyl-D-glucosamine 2-epimerase | UDP-N-acetylglucosamine ⇌ UDP-N-acetyl-D-mannosamine | cytosol | 5.1.3.14 | 1423759_._3_._peg_._646 | -
ATP:D-galacturonate 1-phosphotransferase | ATP + D-Galacturonate ⇌ ADP + H+ + D-Galacturonate 1-phosphate | cytosol | 2.7.1.44 | 1423759_._3_._peg_._439 | -

Genes: 1423759_._3_._peg_._646, 1423759_._3_._peg_._1202, 1423759_._3_._peg_._1599, 1423759_._3_._peg_._1955, 1423759_._3_._peg_._2188, 1423759_._3_._peg_._1993, 1423759_._3_._peg_._796, 1423759_._3_._peg_._1876, 1423759_._3_._peg_._156, 1423759_._3_._peg_._1642, 1423759_._3_._peg_._791, 1423759_._3_._peg_._439, 1423759_._3_._peg_._1871, 1423759_._3_._peg_._550

Subsystem: Amino sugar and nucleotide sugar metabolism